SRR9274862.asm1 (Gibbons-Lab/2021_microbiome_course_data): Fructose and mannose metabolism
Organism: an organism or community that the file does not name
6 reactions and 5 genes.
The model file names no subsystems; reactions are grouped by the subsystem or pathway that their identifiers have in BiGG, VMH, KEGG or MetaCyc, so a group may be only a fragment of its pathway.

1. A6PAG
   ATP + D-Galactose => ADP + D-Galactose 6-phosphate + H+  (cytosol)
   Genes: k141_83_42

2. A6PAG2
   ATP + Beta D-Galactose => ADP + D-Galactose 6-phosphate + H+  (cytosol)
   Genes: k141_83_42

3. ABFPT2
   ATP + Beta-D-fructose => ADP + D-Fructose 6-phosphate + H+  (cytosol)

4. D Fructose 1 phosphate D glyceraldehyde 3 phosphate lyase (FBA2), EC 4.1.2.13
   D-Fructose 1-phosphate <=> Dihydroxyacetone phosphate + D-Glyceraldehyde  (cytosol)
   Genes: k141_78_2

5. Mannose 1 phosphate guanylyltransferase (MAN1PT), EC 2.7.7.13
   GTP + H+ + D-Mannose 1-phosphate => GDP-D-mannose + Diphosphate  (cytosol)
   Genes: k141_72_53

6. D sorbitol dehydrogenase  D fructose producing (SBTD_D2), EC 1.1.1.14, 1.1.1.15
   Nicotinamide adenine dinucleotide + D-Sorbitol => D-Fructose + H+ + Nicotinamide adenine dinucleotide - reduced  (cytosol)
   Genes: k141_4_37 or k141_4_41